One subsystem of GCA_900200035.1 (dienerlab/2026_strain_course), a genome-scale metabolic model of an organism or community that the file does not name: 10 reactions and 5 genes.

reaction | equation | compartment | EC | gene rule | PMID
(2E,6E)-farnesyl-diphosphate:isopentenyl-diphosphate cistransferase (adding 8 isopentenyl units) | 7 Isopentenyldiphosphate + trans,trans,cis-Geranylgeranyl diphosphate -> 7 PPi + 7 H+ + Bactoprenyl diphosphate | cytosol | 2.5.1.31 | FZTC01000014_1_340 | -
Undecaprenyl-diphosphate phosphohydrolase | H2O + Bactoprenyl diphosphate -> Phosphate + 2 H+ + Undecaprenylphosphate | cytosol | 3.6.1.27 | FZTC01000015_1_809 or FZTC01000017_1_357 or FZTC01000022_1_122 or FZTC01000034_1_211 | -
Undecaprenyl diphosphate synthase | 8 Isopentenyldiphosphate + Farnesyldiphosphate -> 8 PPi + 8 H+ + Bactoprenyl diphosphate | cytosol | 2.5.1.31 | FZTC01000014_1_340 | -
trans,trans,cis-geranylgeranyl-diphosphate:isopentenyl-diphosphate | H+ + Isopentenyldiphosphate + trans,trans,cis-Geranylgeranyl diphosphate -> PPi + ditrans,dicis-Pentaprenyl diphosphate | cytosol | 2.5.1.31 | FZTC01000014_1_340 | -
ditrans,dicis-pentaprenyl-diphosphate:isopentenyl-diphosphate | Isopentenyldiphosphate + ditrans,dicis-Pentaprenyl diphosphate -> PPi + H+ + ditrans,tricis-Hexaprenyl diphosphate | cytosol | 2.5.1.31 | FZTC01000014_1_340 | -
ditrans,tricis-hexaprenyl-diphosphate:isopentenyl-diphosphate | Isopentenyldiphosphate + ditrans,tricis-Hexaprenyl diphosphate -> PPi + H+ + ditrans,tetracis-Heptaprenyl diphosphate | cytosol | 2.5.1.31 | FZTC01000014_1_340 | -
ditrans,tetracis-heptaprenyl-diphosphate:isopentenyl-diphosphate | Isopentenyldiphosphate + ditrans,tetracis-Heptaprenyl diphosphate -> PPi + H+ + ditrans,pentacis-Octaprenyl diphosphate | cytosol | 2.5.1.31 | FZTC01000014_1_340 | -
ditrans,pentacis-octaprenyl-diphosphate:isopentenyl-diphosphate | Isopentenyldiphosphate + ditrans,pentacis-Octaprenyl diphosphate -> PPi + H+ + ditrans,hexacis-Nonaprenyl diphosphate | cytosol | 2.5.1.31 | FZTC01000014_1_340 | -
ditrans,hexacis-nonaprenyl-diphosphate:isopentenyl-diphosphate | Isopentenyldiphosphate + ditrans,hexacis-Nonaprenyl diphosphate -> PPi + 3 H+ + all trans Decaprenyl diphosphate | cytosol | 2.5.1.31 | FZTC01000014_1_340 | -
Di-trans-poly-cis-decaprenylcistransferase | Isopentenyldiphosphate + all trans Decaprenyl diphosphate -> PPi + H+ + Bactoprenyl diphosphate | cytosol | 2.5.1.31 | FZTC01000014_1_340 | -

Genes: FZTC01000015_1_809, FZTC01000017_1_357, FZTC01000022_1_122, FZTC01000034_1_211, FZTC01000014_1_340

Subsystem: di-trans,poly-cis-undecaprenyl phosphate biosynthesis